One subsystem of SRR9220107.asm1 (Gibbons-Lab/2021_microbiome_course_data), a genome-scale metabolic model of an organism or community that the file does not name: 12 reactions and 17 genes.
The model file names no subsystems; reactions are grouped by the subsystem or pathway that their identifiers have in BiGG, VMH, KEGG or MetaCyc, so a group may be only a fragment of its pathway.

reaction | equation | compartment | EC | gene rule | PMID
Methylcrotonoyl-CoA carboxylase | 3-Methylbut-2-enoyl-CoA + ATP + Bicarbonate → 3-Methylglutaconyl-CoA + ADP + H+ + Phosphate | cytosol | 6.4.1.4 | k141_128_19 | -
Methylglutaconyl-CoA hydratase | 3-Methylglutaconyl-CoA + H2O ⇌ Hydroxymethylglutaryl CoA | cytosol | 4.2.1.18 | k141_57_5 or k141_99_78 | -
MCTC_1 | 3-Methylbut-2-enoyl-CoA + ATP + Bicarbonate → 3-Methylglutaconyl-CoA + ADP + Phosphate + H+ | cytosol | - | k141_60_61 | -
2-oxoisovalerate dehydrogenase (acylating; 4-methyl-2-oxopentaoate) | 4-Methyl-2-oxopentanoate + CoA + NAD+ ⇌ CO2 + Isovaleryl-CoA + NADH | cytosol | 1.2.1.25 | (k141_208_3 and k141_247_22) or (k141_208_3 and k141_32_28) or (k141_247_21 and k141_247_22) | -
2-oxoisovalerate dehydrogenase (acylating; 3-methyl-2-oxobutanoate) | 3-Methyl-2-oxobutanoate + CoA + NAD+ → CO2 + Isobutyryl-CoA + NADH | cytosol | 1.2.1.25 | (k141_208_3 and k141_247_22) or (k141_208_3 and k141_32_28) or (k141_247_21 and k141_247_22) | -
R02661 | FAD + Isobutyryl-CoA ⇌ 2-Methylprop-2-enoyl-CoA + FADH2 | cytosol | - | k141_214_1 | -
3-hydroxyacyl-CoA dehydratase (3-hydroxyisobutyryl-CoA) (mitochondria) | 2-Methylprop-2-enoyl-CoA + H2O → (S)-3-Hydroxyisobutyryl-CoA | cytosol | 4.2.1.17 | k141_267_75 or k141_57_5 or k141_99_78 | -
2-oxoisovalerate dehydrogenase (acylating; 3-methyl-2-oxopentanoate) | (S)-3-Methyl-2-oxopentanoate + CoA + NAD+ → 2-Methylbutanoyl-CoA + CO2 + NADH | cytosol | 1.2.1.25 | (k141_208_3 and k141_247_22) or (k141_208_3 and k141_32_28) or (k141_247_21 and k141_247_22) | -
2-oxoisovalerate dehydrogenase (acylating; 3-methyl-2-oxopentanoate) | 2-Methylbutanoyl-CoA + FAD → Trans-2-Methylbut-2-enoyl-CoA + FADH2 | cytosol | 1.3.99.3 | k141_214_1 | -
2 Methylprop 2 enoyl CoA  2 Methylbut 2 enoyl CoA | Trans-2-Methylbut-2-enoyl-CoA + H2O → (S)-3-Hydroxy-2-methylbutyryl-CoA | cytosol | 4.2.1.17 | k141_19_6 or k141_267_75 or k141_57_5 or k141_99_78 | -
3 hydroxyacyl CoA dehydrogenase  2 Methylacetoacetyl CoA | (S)-3-Hydroxy-2-methylbutyryl-CoA + NAD+ ⇌ 2-Methyl-3-acetoacetyl-CoA + H+ + NADH | cytosol | 1.1.1.178, 1.1.1.35 | k141_200_51 or k141_35_1 or k141_60_91 | -
2-Methylacetyl-CoA thiolase | 2-Methyl-3-acetoacetyl-CoA + CoA → Acetyl-CoA + Propanoyl-CoA | cytosol | 2.3.1.16, 2.3.1.9 | k141_60_90 or k141_99_158 or k141_99_34 | -

Genes: k141_214_1, k141_267_75, k141_57_5, k141_99_78, k141_19_6, k141_200_51, k141_35_1, k141_60_91, k141_60_90, k141_99_158, k141_99_34, k141_128_19, k141_60_61, k141_208_3, k141_247_22, k141_32_28, k141_247_21

Subsystem: Valine, leucine and isoleucine degradation